Transport, periplasmatic in Campylobacter coli 1961
Subsystem of AGORA2 Campylobacter coli 1961, a genome-scale metabolic model of Campylobacter coli 1961, version 2.01. It holds 221 reactions.

- (S)-propane-1,2-diol [extracellular space] ⇌ (S)-propane-1,2-diol [periplasm]. (S)-propane-1,2-diol diffusion extracellular to periplasm, no gene assigned.
- (S)-propane-1,2-diol [periplasm] ⇌ (S)-propane-1,2-diol [cytosol]. S-Propane-1,2-diol facilitated transport, periplasmatic, no gene assigned.
- 7-Aminoclonazepam [extracellular space] ⇌ 7-Aminoclonazepam [periplasm]. 7-Aminoclonazepam diffusion extracellular to periplasm, no gene assigned.
- 7-Aminoclonazepam [periplasm] ⇌ 7-Aminoclonazepam [cytosol]. 7-Aminoclonazepam transport, reversible, hypothetical reaction, periplasmatic, no gene assigned.
- Acetate [extracellular space] ⇌ Acetate [periplasm]. acetate diffusion extracellular to periplasm, no gene assigned.
- Acetate [periplasm] ⇌ Acetate [cytosol]. acetate transporter, periplasmatic, no gene assigned.
- Adenine [extracellular space] ⇌ Adenine [periplasm]. Adenine diffusion extracellular to periplasm, no gene assigned.
- 2-Oxoglutarate [extracellular space] ⇌ 2-Oxoglutarate [periplasm]. 2-Oxoglutarate diffusion extracellular to periplasm, no gene assigned.
- 2-Oxoglutarate [periplasm] + H+ [periplasm] ⇌ 2-Oxoglutarate [cytosol] + H+ [cytosol]. 2-oxoglutarate reversible transport via symport, periplasmatic, no gene assigned.
- L-alanyl-L-aspartate [extracellular space] ⇌ L-alanyl-L-aspartate [periplasm]. L-alanyl-L-aspartate diffusion extracellular to periplasm, no gene assigned.
- L-alanyl-L-aspartate [periplasm] + ATP [cytosol] + H2O [cytosol] → ADP [cytosol] + L-alanyl-L-aspartate [cytosol] + H+ [cytosol] + phosphate [cytosol]. L-alanyl-L-aspartate transport via ABC system, periplasmatic, no gene assigned.
- L-alanyl-L-glutamine [extracellular space] ⇌ L-alanyl-L-glutamine [periplasm]. L-alanyl-L-glutamine diffusion extracellular to periplasm, no gene assigned.
- L-alanyl-L-glutamine [periplasm] + ATP [cytosol] + H2O [cytosol] → ADP [cytosol] + L-alanyl-L-glutamine [cytosol] + H+ [cytosol] + phosphate [cytosol]. L-alanyl-L-glutamine transport via ABC system, periplasmatic, no gene assigned.
- L-alanyl-L-glutamate [extracellular space] ⇌ L-alanyl-L-glutamate [periplasm]. L-alanyl-L-glutamate diffusion extracellular to periplasm, no gene assigned.
- L-alanyl-L-glutamate [periplasm] + ATP [cytosol] + H2O [cytosol] → ADP [cytosol] + L-alanyl-L-glutamate [cytosol] + H+ [cytosol] + phosphate [cytosol]. L-alanyl-L-glutamate transport via ABC system, periplasmatic, no gene assigned.
- L-alanylglycine [extracellular space] ⇌ L-alanylglycine [periplasm]. L-alanylglycine diffusion extracellular to periplasm, no gene assigned.
- L-alanylglycine [periplasm] + ATP [cytosol] + H2O [cytosol] → ADP [cytosol] + L-alanylglycine [cytosol] + H+ [cytosol] + phosphate [cytosol]. L-alanylglycine transport via ABC system, periplasmatic, no gene assigned.
- L-alanyl-L-histidine [extracellular space] ⇌ L-alanyl-L-histidine [periplasm]. L-alanyl-L-histidine diffusion extracellular to periplasm, no gene assigned.
- L-alanyl-L-histidine [periplasm] + ATP [cytosol] + H2O [cytosol] → ADP [cytosol] + L-alanyl-L-histidine [cytosol] + H+ [cytosol] + phosphate [cytosol]. L-alanyl-L-histidine transport via ABC system, periplasmatic, no gene assigned.
- L-alanyl-L-leucine [extracellular space] ⇌ L-alanyl-L-leucine [periplasm]. L-alanyl-L-leucine diffusion extracellular to periplasm, no gene assigned.
- L-alanyl-L-leucine [periplasm] + ATP [cytosol] + H2O [cytosol] → ADP [cytosol] + L-alanyl-L-leucine [cytosol] + H+ [cytosol] + phosphate [cytosol]. L-alanyl-L-leucine transport via ABC system, periplasmatic, no gene assigned.
- L-alanyl-L-threonine [extracellular space] ⇌ L-alanyl-L-threonine [periplasm]. L-alanyl-L-threonine diffusion extracellular to periplasm, no gene assigned.
- L-alanyl-L-threonine [periplasm] + ATP [cytosol] + H2O [cytosol] → ADP [cytosol] + L-alanyl-L-threonine [cytosol] + H+ [cytosol] + phosphate [cytosol]. L-alanyl-L-threonine transport via ABC system, periplasmatic, no gene assigned.
- L-alanine [extracellular space] ⇌ L-alanine [periplasm]. L-alanine diffusion extracellular to periplasm, no gene assigned.
- L-alanine [periplasm] + H+ [periplasm] ⇌ L-alanine [cytosol] + H+ [cytosol]. L-Alanine Reversible Transport via Proton Symport, periplasmatic, no gene assigned.
- 7-Amino Nitrozepam [extracellular space] ⇌ 7-Amino Nitrozepam [periplasm]. 7-Amino Nitrozepam diffusion extracellular to periplasm, no gene assigned.
- 7-Amino Nitrozepam [periplasm] ⇌ 7-Amino Nitrozepam [cytosol]. 7-Amino Nitrozepam transport, reversible, hypothetical reaction, periplasmatic, no gene assigned.
- L-asparagine [extracellular space] ⇌ L-asparagine [periplasm]. L-asparagine diffusion extracellular to periplasm, no gene assigned.
- L-asparagine [periplasm] + H+ [periplasm] ⇌ L-asparagine [cytosol] + H+ [cytosol]. L-asparagine reversible transport via proton symport, periplasmatic, no gene assigned.
- arsenite [extracellular space] ⇌ arsenite [periplasm]. arsenite diffusion extracellular to periplasm, no gene assigned.
- arsenite [periplasm] ⇌ arsenite [cytosol]. arsenite transport via diffusion, periplasmatic, no gene assigned.
- arsenate [extracellular space] ⇌ arsenate [periplasm]. arsenate diffusion extracellular to periplasm, no gene assigned.
- arsenate [periplasm] ⇌ arsenate [cytosol]. Arsenate transport via permease, periplasmatic, no gene assigned.
- L-aspartate [extracellular space] ⇌ L-aspartate [periplasm]. L-aspartate diffusion extracellular to periplasm, no gene assigned.
- L-aspartate [periplasm] + 3 H+ [periplasm] → L-aspartate [cytosol] + 3 H+ [cytosol]. L-asparate transport via proton symport (3 H), periplasmatic, no gene assigned.
- L-aspartate [periplasm] + H+ [periplasm] → L-aspartate [cytosol] + H+ [cytosol]. L-aspartate transport in via proton symport, periplasmatic, no gene assigned.
- Biotin [extracellular space] ⇌ Biotin [periplasm]. Biotin diffusion extracellular to periplasm, no gene assigned.
- Benzamide [periplasm] + H+ [periplasm] ⇌ Benzamide [cytosol] + H+ [cytosol]. Benzamide transport via proton symport, periplasm, no gene assigned.
- benzoate [cytosol] → benzoate [periplasm]. beta-glucuronidase reaction product export Benzoate, periplasmatic, no gene assigned.
- benzoate [extracellular space] ⇌ benzoate [periplasm]. benzoate diffusion extracellular to periplasm, no gene assigned.
- chenodeoxycholate [extracellular space] ⇌ chenodeoxycholate [periplasm]. chenodeoxycholate diffusion extracellular to periplasm, no gene assigned.
- calcium(2+) [extracellular space] ⇌ calcium(2+) [periplasm]. calcium(2+) diffusion extracellular to periplasm (EC 3.6.3.8), no gene assigned.
- calcium(2+) [periplasm] + H+ [cytosol] → calcium(2+) [cytosol] + H+ [periplasm]. Calcium transport via proton antiport, irreversible, periplasmatic, no gene assigned.
- ATP [cytosol] + Cadmium [cytosol] + H2O [cytosol] → ADP [cytosol] + Cadmium [periplasm] + H+ [cytosol] + phosphate [cytosol]. cadmium transport out via ABC system, periplasmatic, no gene assigned.
- Cadmium [cytosol] + H+ [periplasm] + potassium [periplasm] ⇌ Cadmium [periplasm] + H+ [cytosol] + potassium [cytosol]. cadmium transport out via antiport, reversible, periplasmatic, no gene assigned.
- Cadmium [extracellular space] ⇌ Cadmium [periplasm]. Cadmium diffusion extracellular to periplasm, no gene assigned.
- potassium [periplasm] ⇌ potassium [cytosol]. potassium transport via uniport reversible (facilitated diffusion), periplasmatic, no gene assigned.
- H+ [periplasm] + potassium [cytosol] → H+ [cytosol] + potassium [periplasm]. potassium proton antiporter irreversible, periplasmatic, no gene assigned.
- potassium [extracellular space] ⇌ potassium [periplasm]. potassium diffusion extracellular to periplasm, no gene assigned.
- H+ [periplasm] + potassium [periplasm] + Zinc [cytosol] ⇌ H+ [cytosol] + potassium [cytosol] + Zinc [periplasm]. ZN2t4, periplasmatic, no gene assigned.
- Zinc [extracellular space] ⇌ Zinc [periplasm]. Zinc diffusion extracellular to periplasm, no gene assigned.
- ATP [cytosol] + H2O [cytosol] + Zinc [periplasm] → ADP [cytosol] + H+ [cytosol] + phosphate [cytosol] + Zinc [cytosol]. zinc transport via ABC system, periplasmatic (EC 3.6.3.5), no gene assigned.
- L-cysteinylglycine [extracellular space] ⇌ L-cysteinylglycine [periplasm]. L-cysteinylglycine diffusion extracellular to periplasm, no gene assigned.
- ATP [cytosol] + L-cysteinylglycine [periplasm] + H2O [cytosol] → ADP [cytosol] + L-cysteinylglycine [cytosol] + H+ [cytosol] + phosphate [cytosol]. L-cysteinylglycine transport via ABC system, periplasmatic, no gene assigned.
- Chloramphenicol [extracellular space] ⇌ Chloramphenicol [periplasm]. Chloramphenicol diffusion extracellular to periplasm, no gene assigned.
- Chloramphenicol [periplasm] ⇌ Chloramphenicol [cytosol]. Chloramphenicol transport, reversible, hypothetical reaction, periplasmatic, no gene assigned.
- Cholate [extracellular space] ⇌ Cholate [periplasm]. Cholate diffusion extracellular to periplasm, no gene assigned.
- Chloride [extracellular space] ⇌ Chloride [periplasm]. Chloride diffusion extracellular to periplasm, no gene assigned.
- Chloride [periplasm] ⇌ Chloride [cytosol]. Major Facilitator(MFS) TCDB:2.A.1.14.6, periplasmatic, no gene assigned.
- CO2 [extracellular space] ⇌ CO2 [periplasm]. carbon dioxide diffusion extracellular to periplasm, no gene assigned.
- CO2 [periplasm] ⇌ CO2 [cytosol]. CO2 Transporter via Diffusion, periplasmatic, no gene assigned.
- Co2+ [extracellular space] ⇌ Co2+ [periplasm]. Co2+ diffusion extracellular to periplasm, no gene assigned.
- Co2+ [cytosol] ⇌ Co2+ [periplasm]. cobalt transport in/out via permease (no H+), periplasmatic, no gene assigned.
- Cu2+ [extracellular space] ⇌ Cu2+ [periplasm]. Cu2+ diffusion extracellular to periplasm, no gene assigned.
- ATP [cytosol] + Cu2+ [periplasm] + H2O [cytosol] → ADP [cytosol] + Cu2+ [cytosol] + H+ [cytosol] + phosphate [cytosol]. Copper transport via ABC system, periplasmatic, no gene assigned.
- ATP [cytosol] + Cu2+ [cytosol] + H2O [cytosol] → ADP [cytosol] + Cu2+ [periplasm] + H+ [cytosol] + phosphate [cytosol]. Copper export via ATPase, periplasmatic, no gene assigned.
- L-cysteine [extracellular space] ⇌ L-cysteine [periplasm]. L-cysteine diffusion extracellular to periplasm, no gene assigned.
- L-cysteine [periplasm] + H+ [periplasm] ⇌ L-cysteine [cytosol] + H+ [cytosol]. L-cysteine reversible transport via proton symport, periplasmatic, no gene assigned.
- Clonazepam [extracellular space] ⇌ Clonazepam [periplasm]. Clonazepam diffusion extracellular to periplasm, no gene assigned.
- Clonazepam [periplasm] ⇌ Clonazepam [cytosol]. Clonazepam transport, reversible, hypothetical reaction, periplasmatic, no gene assigned.
- deoxycholic acid [extracellular space] ⇌ deoxycholic acid [periplasm]. deoxycholic acid diffusion extracellular to periplasm, no gene assigned.
- laurate [extracellular space] ⇌ laurate [periplasm]. laurate diffusion extracellular to periplasm, no gene assigned.
- laurate [periplasm] ⇌ laurate [cytosol]. Fatty acid (dodecanoate) transport via facilitated irreversible diffusion, periplasmatic, no gene assigned.
- glycochenodeoxycholate [extracellular space] ⇌ glycochenodeoxycholate [periplasm]. glycochenodeoxycholate diffusion extracellular to periplasm, no gene assigned.
- Fe2+ [extracellular space] ⇌ Fe2+ [periplasm]. Fe2+ diffusion extracellular to periplasm, no gene assigned.
- ATP [cytosol] + Fe2+ [periplasm] + H2O [cytosol] → ADP [cytosol] + Fe2+ [cytosol] + H+ [cytosol] + phosphate [cytosol]. iron (II) transport via ABC system, periplasmatic, no gene assigned.
- Fe3+ [extracellular space] ⇌ Fe3+ [periplasm]. Fe3+ diffusion extracellular to periplasm, no gene assigned.
- ATP [cytosol] + Fe3+ [periplasm] + H2O [cytosol] → ADP [cytosol] + Fe3+ [cytosol] + H+ [cytosol] + phosphate [cytosol]. iron (III) transport via ABC system, periplasmatic (EC 3.6.3.30), no gene assigned.
- Ferrichrome [extracellular space] ⇌ Ferrichrome [periplasm]. Ferrichrome diffusion extracellular to periplasm, no gene assigned.
- ATP [cytosol] + Ferrichrome [periplasm] + H2O [cytosol] → ADP [cytosol] + Ferrichrome [cytosol] + H+ [cytosol] + phosphate [cytosol]. Ferrichrome transport via ABC module, periplasmatic (EC 3.6.3.34), no gene assigned.
- L-fucose [extracellular space] ⇌ L-fucose [periplasm]. L-fucose diffusion extracellular to periplasm, no gene assigned.
- 2 L-fucose [periplasm] + H+ [periplasm] ⇌ 2 L-fucose [cytosol] + H+ [cytosol]. L-fucose transport via proton symport (2 per proton), periplasmatic, no gene assigned.
- Fumarate [extracellular space] ⇌ Fumarate [periplasm]. Fumarate diffusion extracellular to periplasm, no gene assigned.
- Fumarate [periplasm] + H+ [periplasm] ⇌ Fumarate [cytosol] + H+ [cytosol]. fumarate reversible transport via symport, periplasmatic, no gene assigned.
- D-Galactose [extracellular space] ⇌ D-Galactose [periplasm]. D-Galactose diffusion extracellular to periplasm, no gene assigned.
- D-Galactose [periplasm] + 2 H+ [periplasm] ⇌ D-Galactose [cytosol] + 2 H+ [cytosol]. D-Galactose Transport via Proton Symport, periplasmatic, no gene assigned.
- glycolaldehyde [extracellular space] ⇌ glycolaldehyde [periplasm]. glycolaldehyde diffusion extracellular to periplasm, no gene assigned.
- glycolaldehyde [periplasm] ⇌ glycolaldehyde [cytosol]. Glycoaldehydye reversible transport, periplasmatic, no gene assigned.
- glycocholate [extracellular space] ⇌ glycocholate [periplasm]. Glycocholate diffusion extracellular to periplasm, no gene assigned.
- D-glucose [extracellular space] ⇌ D-glucose [periplasm]. D-glucose diffusion extracellular to periplasm, no gene assigned.
- D-glucose [periplasm] + H+ [periplasm] → D-glucose [cytosol] + H+ [cytosol]. D-glucose transport in via proton symport, periplasmatic, no gene assigned.
- L-glutamine [extracellular space] ⇌ L-glutamine [periplasm]. L-glutamine diffusion extracellular to periplasm, no gene assigned.
- L-glutamine [periplasm] + H+ [periplasm] ⇌ L-glutamine [cytosol] + H+ [cytosol]. L-glutamine reversible transport via proton symport, periplasmatic, no gene assigned.
- L-glutamate [extracellular space] ⇌ L-glutamate [periplasm]. L-glutamate diffusion extracellular to periplasm, no gene assigned.
- L-glutamate [periplasm] + H+ [periplasm] ⇌ L-glutamate [cytosol] + H+ [cytosol]. L-glutamate transport via proton symport, reversible, periplasmatic, no gene assigned.
- L-glutamate [periplasm] + Sodium [periplasm] → L-glutamate [cytosol] + Sodium [cytosol]. Major Facilitator (Mfs) Tcdb:2.A.18.6.3, periplasmatic, no gene assigned.
- Glycyl-L-asparagine [extracellular space] ⇌ Glycyl-L-asparagine [periplasm]. Glycyl-L-asparagine diffusion extracellular to periplasm, no gene assigned.
- ATP [cytosol] + Glycyl-L-asparagine [periplasm] + H2O [cytosol] → ADP [cytosol] + Glycyl-L-asparagine [cytosol] + H+ [cytosol] + phosphate [cytosol]. Glycyl-L-asparagine transport via ABC system, periplasmatic, no gene assigned.
- Glycyl-L-aspartate [extracellular space] ⇌ Glycyl-L-aspartate [periplasm]. Glycyl-L-aspartate diffusion extracellular to periplasm, no gene assigned.
- ATP [cytosol] + Glycyl-L-aspartate [periplasm] + H2O [cytosol] → ADP [cytosol] + Glycyl-L-aspartate [cytosol] + H+ [cytosol] + phosphate [cytosol]. Glycyl-L-aspartate transport via ABC system, periplasmatic, no gene assigned.
- Gly-Cys [extracellular space] ⇌ Gly-Cys [periplasm]. Gly-Cys diffusion extracellular to periplasm, no gene assigned.
- ATP [cytosol] + Gly-Cys [periplasm] + H2O [cytosol] → ADP [cytosol] + Gly-Cys [cytosol] + H+ [cytosol] + phosphate [cytosol]. Gly-Cys ABC transporter, periplasmatic, no gene assigned.
- Glycyl-L-glutamine [extracellular space] ⇌ Glycyl-L-glutamine [periplasm]. Glycyl-L-glutamine diffusion extracellular to periplasm, no gene assigned.
- ATP [cytosol] + Glycyl-L-glutamine [periplasm] + H2O [cytosol] → ADP [cytosol] + Glycyl-L-glutamine [cytosol] + H+ [cytosol] + phosphate [cytosol]. Glycyl-L-glutamine transport via ABC system, periplasmatic, no gene assigned.
- Glycyl-L-glutamate [extracellular space] ⇌ Glycyl-L-glutamate [periplasm]. Glycyl-L-glutamate diffusion extracellular to periplasm, no gene assigned.
- ATP [cytosol] + Glycyl-L-glutamate [periplasm] + H2O [cytosol] → ADP [cytosol] + Glycyl-L-glutamate [cytosol] + H+ [cytosol] + phosphate [cytosol]. Glycyl-L-glutamate transport via ABC system, periplasmatic, no gene assigned.
- Glycylleucine [extracellular space] ⇌ Glycylleucine [periplasm]. Glycylleucine diffusion extracellular to periplasm, no gene assigned.
- Glycylleucine [periplasm] + H+ [periplasm] → Glycylleucine [cytosol] + H+ [cytosol]. Transport of Glycylleucine by the Apical Pept1 Amino Acid Transporters, periplasmatic, no gene assigned.
- Glycyl-L-methionine [extracellular space] ⇌ Glycyl-L-methionine [periplasm]. Glycyl-L-methionine diffusion extracellular to periplasm, no gene assigned.
- ATP [cytosol] + Glycyl-L-methionine [periplasm] + H2O [cytosol] → ADP [cytosol] + Glycyl-L-methionine [cytosol] + H+ [cytosol] + phosphate [cytosol]. Glycyl-L-methionine transport via ABC system, periplasmatic, no gene assigned.
- Glycylphenylalanine [extracellular space] ⇌ Glycylphenylalanine [periplasm]. Glycylphenylalanine diffusion extracellular to periplasm, no gene assigned.
- ATP [cytosol] + Glycylphenylalanine [periplasm] + H2O [cytosol] → ADP [cytosol] + Glycylphenylalanine [cytosol] + H+ [cytosol] + phosphate [cytosol]. Glycyl-L-phenylalanine transport via ABC system, periplasmatic, no gene assigned.
- Glycylproline [extracellular space] ⇌ Glycylproline [periplasm]. Glycylproline diffusion extracellular to periplasm, no gene assigned.
- ATP [cytosol] + Glycylproline [periplasm] + H2O [cytosol] → ADP [cytosol] + Glycylproline [cytosol] + H+ [cytosol] + phosphate [cytosol]. Glycyl-L-proline transport via ABC system, periplasmatic, no gene assigned.
- Glycyl-L-tyrosine [extracellular space] ⇌ Glycyl-L-tyrosine [periplasm]. Glycyl-L-tyrosine diffusion extracellular to periplasm, no gene assigned.
- ATP [cytosol] + Glycyl-L-tyrosine [periplasm] + H2O [cytosol] → ADP [cytosol] + Glycyl-L-tyrosine [cytosol] + H+ [cytosol] + phosphate [cytosol]. Glycyl-L-tyrosine transport via ABC system, periplasmatic, no gene assigned.
- Glycine [extracellular space] ⇌ Glycine [periplasm]. Glycine diffusion extracellular to periplasm, no gene assigned.
- H2O [extracellular space] ⇌ H2O [periplasm]. Water diffusion extracellular to periplasm, no gene assigned.
- H2O [periplasm] ⇌ H2O [cytosol]. H2O Transport via Diffusion, periplasmatic, no gene assigned.
- Hydrogen sulfide [extracellular space] ⇌ Hydrogen sulfide [periplasm]. Hydrogen sulfide diffusion extracellular to periplasm, no gene assigned.
- Hydrogen sulfide [periplasm] ⇌ Hydrogen sulfide [cytosol]. h2s transport (diffusion), periplasmatic, no gene assigned.
- ATP [cytosol] + H2O [cytosol] + Hg2+ [cytosol] → ADP [cytosol] + H+ [cytosol] + Hg2+ [periplasm] + phosphate [cytosol]. Mercury (Hg+2) ABC transporter, periplasmatic, no gene assigned.
- Hg2+ [extracellular space] ⇌ Hg2+ [periplasm]. Hg2+ diffusion extracellular to periplasm, no gene assigned.
- H+ [extracellular space] ⇌ H+ [periplasm]. proton diffusion extracellular to periplasm, no gene assigned.
- L-isoleucine [extracellular space] ⇌ L-isoleucine [periplasm]. L-isoleucine diffusion extracellular to periplasm, no gene assigned.
- ATP [cytosol] + H2O [cytosol] + L-isoleucine [periplasm] → ADP [cytosol] + H+ [cytosol] + L-isoleucine [cytosol] + phosphate [cytosol]. L-isoleucine transport via ABC system, periplasmatic, no gene assigned.
- D-lactate [extracellular space] ⇌ D-lactate [periplasm]. D-lactate diffusion extracellular to periplasm, no gene assigned.
- H+ [periplasm] + D-lactate [periplasm] ⇌ H+ [cytosol] + D-lactate [cytosol]. D-Lactate Transport via Proton Symport, periplasmatic, no gene assigned.
- L-lactate [extracellular space] ⇌ L-lactate [periplasm]. L-lactate diffusion extracellular to periplasm, no gene assigned.
- H+ [periplasm] + L-lactate [periplasm] ⇌ H+ [cytosol] + L-lactate [cytosol]. L-Lactate Reversible Transport via Proton Symport, periplasmatic, no gene assigned.
- L-leucine [extracellular space] ⇌ L-leucine [periplasm]. L-leucine diffusion extracellular to periplasm, no gene assigned.
- ATP [cytosol] + H2O [cytosol] + L-leucine [periplasm] → ADP [cytosol] + H+ [cytosol] + L-leucine [cytosol] + phosphate [cytosol]. L-leucine transport via ABC system, periplasmatic, no gene assigned.
- H+ [periplasm] + L-leucine [periplasm] ⇌ H+ [cytosol] + L-leucine [cytosol]. L-leucine reversible transport via proton symport, periplasmatic, no gene assigned.
- Glycodeoxycholic Acid [extracellular space] ⇌ Glycodeoxycholic Acid [periplasm]. Glycodeoxycholic Acid diffusion extracellular to periplasm, no gene assigned.
- L-malate [extracellular space] ⇌ L-malate [periplasm]. (S)-malate(2-) diffusion extracellular to periplasm, no gene assigned.
- H+ [periplasm] + L-malate [periplasm] ⇌ H+ [cytosol] + L-malate [cytosol]. L-malate reversible transport via proton symport, periplasmatic, no gene assigned.
- methanol [extracellular space] ⇌ methanol [periplasm]. methanol diffusion extracellular to periplasm, no gene assigned.
- methanol [periplasm] ⇌ methanol [cytosol]. Methanol Diffusion, periplasmatic, no gene assigned.
- L-methionyl-L-alanine [extracellular space] ⇌ L-methionyl-L-alanine [periplasm]. L-methionyl-L-alanine diffusion extracellular to periplasm, no gene assigned.
- ATP [cytosol] + H2O [cytosol] + L-methionyl-L-alanine [periplasm] → ADP [cytosol] + H+ [cytosol] + L-methionyl-L-alanine [cytosol] + phosphate [cytosol]. L-methionyl-L-alanine transport via ABC system, periplasmatic, no gene assigned.
- L-methionine-R-sulfoxide [extracellular space] ⇌ L-methionine-R-sulfoxide [periplasm]. L-methionine-R-sulfoxide diffusion extracellular to periplasm, no gene assigned.
- ATP [cytosol] + H2O [cytosol] + L-methionine-R-sulfoxide [periplasm] → ADP [cytosol] + H+ [cytosol] + L-methionine-R-sulfoxide [cytosol] + phosphate [cytosol]. L-methionine R-oxide transport via ABC system, periplasmatic, no gene assigned.
- L-Methionine Sulfoxide [extracellular space] ⇌ L-Methionine Sulfoxide [periplasm]. L-Methionine Sulfoxide diffusion extracellular to periplasm, no gene assigned.
- ATP [cytosol] + H2O [cytosol] + L-Methionine Sulfoxide [periplasm] → ADP [cytosol] + H+ [cytosol] + L-Methionine Sulfoxide [cytosol] + phosphate [cytosol]. L-methionine S-oxide transport via ABC system, periplasmatic, no gene assigned.
- D-Methionine [extracellular space] ⇌ D-Methionine [periplasm]. D-Methionine diffusion extracellular to periplasm, no gene assigned.
- ATP [cytosol] + H2O [cytosol] + D-Methionine [periplasm] → ADP [cytosol] + H+ [cytosol] + D-Methionine [cytosol] + phosphate [cytosol]. D-methionine transport via ABC system, periplasmatic, no gene assigned.
- L-methionine [extracellular space] ⇌ L-methionine [periplasm]. L-methionine diffusion extracellular to periplasm, no gene assigned.
- ATP [cytosol] + H2O [cytosol] + L-methionine [periplasm] → ADP [cytosol] + H+ [cytosol] + L-methionine [cytosol] + phosphate [cytosol]. L-methionine transport via ABC system, periplasmatic, no gene assigned.
- magnesium [extracellular space] ⇌ magnesium [periplasm]. magnesium diffusion extracellular to periplasm, no gene assigned.
- ATP [cytosol] + H2O [cytosol] + magnesium [periplasm] → ADP [cytosol] + H+ [cytosol] + magnesium [cytosol] + phosphate [cytosol]. magnesium transport via ABC system, periplasmatic, no gene assigned.
- magnesium [cytosol] ⇌ magnesium [periplasm]. magnesium transport in/out via permease (no H+), periplasmatic, no gene assigned.
- Menaquinone 8 [cytosol] ⇌ Menaquinone 8 [periplasm]. Menaquinone Secretion/ Uptake (Menaquinone 8), periplasmatic, no gene assigned.
- Menaquinone 8 [extracellular space] ⇌ Menaquinone 8 [periplasm]. Menaquinone 8 diffusion extracellular to periplasm, no gene assigned.
- Mn2+ [extracellular space] ⇌ Mn2+ [periplasm]. Mn2+ diffusion extracellular to periplasm, no gene assigned.
- H+ [periplasm] + Mn2+ [periplasm] → H+ [cytosol] + Mn2+ [cytosol]. manganese transport in via proton symport, periplasmatic, no gene assigned.
- Sodium [extracellular space] ⇌ Sodium [periplasm]. Sodium diffusion extracellular to periplasm, no gene assigned.
- H+ [cytosol] + Nicotinate [cytosol] ⇌ H+ [periplasm] + Nicotinate [periplasm]. Nicotinic acid transport by proton symport reversible, periplasmatic, no gene assigned.
- Nicotinate [extracellular space] ⇌ Nicotinate [periplasm]. Nicotinate diffusion extracellular to periplasm, no gene assigned.
- H+ [periplasm] + Sodium [cytosol] ⇌ H+ [cytosol] + Sodium [periplasm]. Sodium Proton Antiporter (H:Na Is 1:1), periplasmatic, no gene assigned.
- H+ [cytosol] + Nicotinamide [cytosol] ⇌ H+ [periplasm] + Nicotinamide [periplasm]. Nicotinamide transport by proton symport reversible, periplasmatic, no gene assigned.
- Nicotinamide [extracellular space] ⇌ Nicotinamide [periplasm]. Nicotinamide diffusion extracellular to periplasm, no gene assigned.
- Nitrosochloramphenicol [extracellular space] ⇌ Nitrosochloramphenicol [periplasm]. Nitrosochloramphenicol diffusion extracellular to periplasm, no gene assigned.
- Nitrosochloramphenicol [periplasm] ⇌ Nitrosochloramphenicol [cytosol]. Nitrosochloramphenicol transport, reversible, hypothetical reaction, periplasmatic, no gene assigned.
- Ammonium [periplasm] ⇌ Ammonium [cytosol]. Transport of Ammonium ion, periplasmatic, no gene assigned.
- Ammonium [extracellular space] ⇌ Ammonium [periplasm]. Ammonium diffusion extracellular to periplasm, no gene assigned.
- NMN [extracellular space] ⇌ NMN [periplasm]. NMN diffusion extracellular to periplasm, no gene assigned.
- Nitrite [extracellular space] ⇌ Nitrite [periplasm]. Nitrite diffusion extracellular to periplasm, no gene assigned.
- Nitrate [extracellular space] ⇌ Nitrate [periplasm]. Nitrate diffusion extracellular to periplasm, no gene assigned.
- Nitrazepam, Benzalin, Neozepam [extracellular space] ⇌ Nitrazepam, Benzalin, Neozepam [periplasm]. Nitrazepam, Benzalin, Neozepam diffusion extracellular to periplasm, no gene assigned.
- Nitrazepam, Benzalin, Neozepam [periplasm] ⇌ Nitrazepam, Benzalin, Neozepam [cytosol]. Nitrazepam transport, reversible, hypothetical reaction, periplasmatic, no gene assigned.
- O2 [periplasm] → O2 [cytosol]. O2 transport in via diffusion, periplasmatic, no gene assigned.
- O2 [extracellular space] ⇌ O2 [periplasm]. O2 diffusion extracellular to periplasm, no gene assigned.
- oxalate(2-) [cytosol] → oxalate(2-) [periplasm]. Oxalate secretion by diffusion, periplasmatic, no gene assigned.
- oxalate(2-) [extracellular space] ⇌ oxalate(2-) [periplasm]. oxalate(2-) diffusion extracellular to periplasm, no gene assigned.
- Lead [extracellular space] ⇌ Lead [periplasm]. Lead diffusion extracellular to periplasm, no gene assigned.
- ATP [cytosol] + H2O [cytosol] + Lead [cytosol] → ADP [cytosol] + H+ [cytosol] + Lead [periplasm] + phosphate [cytosol]. Lead (Pb+2) ABC transporter, periplasmatic, no gene assigned.
- p-Cresol [extracellular space] ⇌ p-Cresol [periplasm]. p-Cresol diffusion extracellular to periplasm, no gene assigned.
- H+ [periplasm] + p-Cresol [periplasm] ⇌ H+ [cytosol] + p-Cresol [cytosol]. p-cresol transport via proton symport, periplasmatic, no gene assigned.
- Protoheme [extracellular space] ⇌ Protoheme [periplasm]. Protoheme diffusion extracellular to periplasm, no gene assigned.
- ATP [cytosol] + H2O [cytosol] + Protoheme [periplasm] → ADP [cytosol] + H+ [cytosol] + Protoheme [cytosol] + phosphate [cytosol]. Heme transport via ABC system, periplasmatic, no gene assigned.
- Pimelate [extracellular space] ⇌ Pimelate [periplasm]. Pimelate diffusion extracellular to periplasm, no gene assigned.
- Pimelate [periplasm] ⇌ Pimelate [cytosol]. pimelate transport via diffusion, reversible, periplasmatic, no gene assigned.
- ATP [cytosol] + H2O [cytosol] + phosphate [periplasm] → ADP [cytosol] + H+ [cytosol] + 2 phosphate [cytosol]. phosphate transport via ABC system, periplasmatic, no gene assigned.
- H+ [periplasm] + phosphate [periplasm] → H+ [cytosol] + phosphate [cytosol]. PIt6b irreversible, periplasmatic, no gene assigned.
- 3 Sodium [periplasm] + phosphate [periplasm] → 3 Sodium [cytosol] + phosphate [cytosol]. PIt7ir, periplasmatic, no gene assigned.
- phosphate [extracellular space] ⇌ phosphate [periplasm]. hydrogenphosphate diffusion extracellular to periplasm, no gene assigned.
- (R)-Pantothenate [extracellular space] ⇌ (R)-Pantothenate [periplasm]. (R)-Pantothenate diffusion extracellular to periplasm, no gene assigned.
- Sodium [periplasm] + (R)-Pantothenate [periplasm] → Sodium [cytosol] + (R)-Pantothenate [cytosol]. Pantothenate sodium symporter, periplasmatic, no gene assigned.
- H+ [cytosol] + Propionate [cytosol] ⇌ H+ [periplasm] + Propionate [periplasm]. Propionate transport via proton symport reversible, periplasmatic, no gene assigned.
- Propionate [extracellular space] ⇌ Propionate [periplasm]. propionate diffusion extracellular to periplasm, no gene assigned.
- H+ [cytosol] + Diphosphate [cytosol] → H+ [periplasm] + Diphosphate [periplasm]. Diphosphate export via proton symport, periplasmatic, no gene assigned.
- Diphosphate [extracellular space] ⇌ Diphosphate [periplasm]. Diphosphate diffusion extracellular to periplasm, no gene assigned.
- L-proline [extracellular space] ⇌ L-proline [periplasm]. L-proline diffusion extracellular to periplasm, no gene assigned.
- L-proline [periplasm] ⇌ L-proline [cytosol]. Transport of Proline via Pat4, periplasmatic, no gene assigned.
- H+ [periplasm] + L-proline [periplasm] → H+ [cytosol] + L-proline [cytosol]. L proline transport in via proton symport, periplasmatic, no gene assigned.
- Sodium [periplasm] + L-proline [periplasm] → Sodium [cytosol] + L-proline [cytosol]. Na+/Proline-L Symporter, periplasmatic, no gene assigned.
- Pyruvate [extracellular space] ⇌ Pyruvate [periplasm]. pyruvate diffusion extracellular to periplasm, no gene assigned.
- H+ [periplasm] + Pyruvate [periplasm] ⇌ H+ [cytosol] + Pyruvate [cytosol]. Transport of Pyruvate Reversible via Proton Symport, periplasmatic, no gene assigned.
- Riboflavin [extracellular space] ⇌ Riboflavin [periplasm]. Riboflavin diffusion extracellular to periplasm, no gene assigned.
- H+ [periplasm] + Riboflavin [periplasm] ⇌ H+ [cytosol] + Riboflavin [cytosol]. riboflavin transport in via proton symport reversible, periplasmatic, no gene assigned.
- L-serine [extracellular space] ⇌ L-serine [periplasm]. L-serine diffusion extracellular to periplasm, no gene assigned.
- H+ [periplasm] + L-serine [periplasm] → H+ [cytosol] + L-serine [cytosol]. Major Facilitator (Mfs) Tcdb:2.A.18.8.1, periplasmatic, no gene assigned.
- L-serine [periplasm] ⇌ L-serine [cytosol]. Major Facilitator (Mfs) Tcdb:2.A.1.44.1, periplasmatic, no gene assigned.
- sulfate [extracellular space] ⇌ sulfate [periplasm]. sulfate diffusion extracellular to periplasm, no gene assigned.
- H+ [periplasm] + sulfate [periplasm] ⇌ H+ [cytosol] + sulfate [cytosol]. sulfate transport in via proton symport, periplasmatic, no gene assigned.
- Spermidine [extracellular space] ⇌ Spermidine [periplasm]. Spermidine diffusion extracellular to periplasm, no gene assigned.
- ATP [cytosol] + H2O [cytosol] + Spermidine [periplasm] → ADP [cytosol] + H+ [cytosol] + phosphate [cytosol] + Spermidine [cytosol]. spermidine transport via ABC system, periplasmatic (EC 3.6.3.31), no gene assigned.
- Succinate [extracellular space] ⇌ Succinate [periplasm]. Succinate diffusion extracellular to periplasm, no gene assigned.
- 3 H+ [periplasm] + Succinate [periplasm] → 3 H+ [cytosol] + Succinate [cytosol]. Succintate transport via proton symport (3 H), periplasmatic, no gene assigned.
- H+ [periplasm] + Succinate [periplasm] ⇌ H+ [cytosol] + Succinate [cytosol]. succinate transport via proton symport, periplasmatic, no gene assigned.
- Taurine [extracellular space] ⇌ Taurine [periplasm]. Taurine diffusion extracellular to periplasm, no gene assigned.
- taurocholate [extracellular space] ⇌ taurocholate [periplasm]. Taurocholate diffusion extracellular to periplasm, no gene assigned.
- taurochenodeoxycholate [extracellular space] ⇌ taurochenodeoxycholate [periplasm]. taurochenodeoxycholate diffusion extracellular to periplasm, no gene assigned.
- Taurodeoxycholic acid [extracellular space] ⇌ Taurodeoxycholic acid [periplasm]. Taurodeoxycholic acid diffusion extracellular to periplasm, no gene assigned.
- Thiamin monophosphate [extracellular space] ⇌ Thiamin monophosphate [periplasm]. Thiamin monophosphate diffusion extracellular to periplasm, no gene assigned.
- H+ [periplasm] + Thiamin monophosphate [periplasm] ⇌ H+ [cytosol] + Thiamin monophosphate [cytosol]. Thiamin monophosphate transport in via proton symport, irreversible, periplasmatic, no gene assigned.
- Thiamin [extracellular space] ⇌ Thiamin [periplasm]. Thiamin diffusion extracellular to periplasm, no gene assigned.
- tetradecanoate (n-C14:0) [extracellular space] ⇌ tetradecanoate (n-C14:0) [periplasm]. tetradecanoate (n-C14:0) diffusion extracellular to periplasm, no gene assigned.
- H+ [periplasm] + tetradecanoate (n-C14:0) [periplasm] → H+ [cytosol] + tetradecanoate (n-C14:0) [cytosol]. Tetradecanoate transport via proton symport, periplasmatic, no gene assigned.
- L-valine [extracellular space] ⇌ L-valine [periplasm]. L-valine diffusion extracellular to periplasm, no gene assigned.
- ATP [cytosol] + H2O [cytosol] + L-valine [periplasm] → ADP [cytosol] + H+ [cytosol] + phosphate [cytosol] + L-valine [cytosol]. L-valine transport via ABC system, periplasmatic, no gene assigned.